One subsystem of AalgeraePRA339 (maureencarey/paradigm), a genome-scale metabolic model of an organism or community that the file does not name: 3 reactions and 1 gene.
The model file names no subsystems; reactions are grouped by the subsystem or pathway that their identifiers have in BiGG, VMH, KEGG or MetaCyc, so a group may be only a fragment of its pathway.

reaction | equation | compartment | EC | gene rule | PMID
Methylenetetrahydrofolate dehydrogenase (NADP) | 5,10-Methylenetetrahydrofolate + Nicotinamide adenine dinucleotide phosphate ⇌ 5,10-Methenyltetrahydrofolate + Nicotinamide adenine dinucleotide phosphate - reduced | cytoplasm | 1.5.1.5 | - | -
Tetrahydrofolate aminomethyltransferase | H2O + 5,10-Methenyltetrahydrofolate → 5-Formyltetrahydrofolate + H+ | cytoplasm | 2.1.2.10 | H312_01249-t26_1-p1 | -
Formimidoyltransferase cyclodeaminase reversible | 5-Formiminotetrahydrofolate + 2 H+ → 5,10-Methenyltetrahydrofolate + Ammonium | cytoplasm | 4.3.1.4 | - | -

Subsystem: Folate Metabolism